One subsystem of AGORA2 Escherichia coli E24377A, a genome-scale metabolic model of Escherichia coli E24377A, version 2.01: 4 reactions and 7 genes.

reaction | equation | compartment | EC | gene rule | PMID
Diphosphomevalonate Decarboxylase, Cytosol | (R)-5-Diphosphomevalonate + ATP => ADP + CO2 + Isopentenyl diphosphate + phosphate | cytosol | - | WP_000137657.1 | -
Isopentenyl-Diphosphate D-Isomerase | Isopentenyl diphosphate <=> Dimethylallyl diphosphate | cytosol | 5.3.3.2 | WP_001192814.1 or ECE24377A_RS17745 | -
(2E,6E)-farnesyl-diphosphate diphosphate-lyase(alpha-farnesene-forming) | Farnesyl diphosphate <=> alpha-Farnesene + Diphosphate | cytosol | - | ECE24377A_RS14735 or WP_012138873.1 | -
Mevalonate Kinase (ATP) Cytosol | ATP + (R)-mevalonate => (R)-5-phosphonatomevalonate(3-) + ADP + H+ | cytosol | - | WP_001219331.1 or ECE24377A_RS14840 | -

Subsystem: Squalene and cholesterol synthesis